KBase model GCF_000178115.2: Inorganic Ion Transport and Metabolism
Organism: Ethanoligenens harbinense YUAN-3
8 reactions and 14 genes.
The model file names no subsystems; reactions are grouped by the subsystem or pathway that their identifiers have in BiGG, VMH, KEGG or MetaCyc, so a group may be only a fragment of its pathway.

- H2O [cytosol] + ATP [cytosol] + Cd2+ [cytosol] => ADP [cytosol] + Phosphate [cytosol] + H+ [cytosol] + Cd2+ [extracellular space]. Cadmium-translocating P-type ATPase (EC 3.6.3.3, 3.6.3.46, 3.A.3.-.-), encoded by ETHHA_RS13730 and ETHHA_RS05045 and ETHHA_RS03570 and ETHHA_RS10995.
- H2O [cytosol] + ATP [cytosol] + Fe2+ [extracellular space] => ADP [cytosol] + Phosphate [cytosol] + H+ [cytosol] + Fe2+ [cytosol]. iron (II) transport via ABC system, encoded by ETHHA_RS05615.
- H2O [cytosol] + ATP [cytosol] + Phosphate [extracellular space] <=> ADP [cytosol] + 2 Phosphate [cytosol] + H+ [cytosol]. phosphate-transporting ATPase (EC 3.6.3.27, 3.A.1.7.-, 7.3.2.1), encoded by ETHHA_RS01270 and ETHHA_RS01260 and ETHHA_RS01265.
- H2O [cytosol] + ATP [cytosol] + Zn2+ [extracellular space] => ADP [cytosol] + Phosphate [cytosol] + Zn2+ [cytosol] + H+ [cytosol]. zinc transport via ABC system (EC 3.A.1.15.-, 7.2.2.s), encoded by ETHHA_RS08650 and ETHHA_RS07225 and ETHHA_RS08645.
- H2O [cytosol] + ATP [cytosol] + K+ [extracellular space] => ADP [cytosol] + Phosphate [cytosol] + H+ [cytosol] + K+ [cytosol]. K(+)-importing ATPase (EC 3.6.3.10, 3.6.3.12, 7.2.2.d), encoded by ETHHA_RS08830 or ETHHA_RS08835 or ETHHA_RS08825.
- H2O [cytosol] + ATP [cytosol] + fe3 [extracellular space] => ADP [cytosol] + Phosphate [cytosol] + H+ [cytosol] + fe3 [cytosol]. ATP phosphohydrolase (ferric-ion-transporting) (EC 3.6.3.30, 7.2.2.e), no gene assigned.
- H2O [cytosol] + ATP [cytosol] + Hg2+ [cytosol] => ADP [cytosol] + Phosphate [cytosol] + H+ [cytosol] + Hg2+ [extracellular space]. Mercury (Hg+2) ABC transporter, encoded by ETHHA_RS13730 and ETHHA_RS05045 and ETHHA_RS03570 and ETHHA_RS10995.
- Sulfate + H+ => 2 O2 + H2S in the cytosol. Hydrogen sulfide oxidation, no gene assigned.